Fatty Acid Degradation in Coprothermobacter proteolyticus DSM 5265
Subsystem of KBase model GCF_000020945.1, a genome-scale metabolic model of Coprothermobacter proteolyticus DSM 5265. It holds 3 reactions and 1 gene.
The model file names no subsystems; reactions are grouped by the subsystem or pathway that their identifiers have in BiGG, VMH, KEGG or MetaCyc, so a group may be only a fragment of its pathway.

- 2 Acetyl-CoA <-> CoA + Acetoacetyl-CoA in the cytosol. Acetyl-CoA:acetyl-CoA C-acetyltransferase (EC 2.3.1.9), encoded by COPRO5265_RS06560 or COPRO5265_RS06560.
- 8 NADH + 9 Acetyl-CoA + 7 H2O2 + 9 H+ -> 8 H2O + 8 NAD + 7 O2 + 8 CoA + Octadecenoyl-CoA in the cytosol. Fatty acid oxidation (double bond on odd num. carbon), peroxisomal, no gene assigned.
- 6 NADH + 7 Acetyl-CoA + 5 H2O2 + 7 H+ -> 6 H2O + 6 NAD + 5 O2 + 6 CoA + Tetradecenoyl-CoA in the cytosol. Fatty acid oxidation (double bond on odd num. carbon), peroxisomal, no gene assigned.